One subsystem of AGORA2 Sarcina nov ERR1022468, a genome-scale metabolic model of Sarcina nov ERR1022468, version 2.01: 16 reactions and 9 genes.

1. Cytosine Deaminase, EC 3.5.4.1
   cytosine + H2O + H+ => Ammonium + uracil  (cytosol)
   Genes: ERR1022468.contigs.RAST.CDS.2165

2. Pyrimidine-Nucleoside Phosphorylase (Uracil), EC 2.4.2.2, 2.4.2.3
   phosphate + Uridine <=> alpha-D-Ribose 1-phosphate + uracil  (cytosol)
   Genes: ERR1022468.contigs.RAST.CDS.244

3. pyrimidine-nucleoside phosphorylase (cytosine), EC 2.4.2.2
   cytosine + alpha-D-Ribose 1-phosphate => Cytidine + phosphate  (cytosol)
   Genes: ERR1022468.contigs.RAST.CDS.244

4. Cytidine Deaminase, EC 3.5.4.5
   Cytidine + H2O + H+ => Ammonium + Uridine  (cytosol)
   Genes: ERR1022468.contigs.RAST.CDS.2541 or ERR1022468.contigs.RAST.CDS.854

5. DCMP Deaminase, EC 3.5.4.12
   dCMP + H2O + H+ <=> dUMP + Ammonium  (cytosol)
   Genes: ERR1022468.contigs.RAST.CDS.1355

6. 5-Nucleotidase (dUMP), EC 3.1.3.5, 3.1.3.89
   dUMP + H2O => Deoxyuridine + phosphate  (cytosol)
   Genes: ERR1022468.contigs.RAST.CDS.1888

7. Dihydropyrimidinase (5, 6-Dihydrouracil), EC 3.5.2.2
   5,6-dihydrouracil + H2O => N-carbamoyl-beta-alaninate + H+  (cytosol)
   Genes: ERR1022468.contigs.RAST.CDS.3051

8. Dihydropyrimidinase (Dihydrothymine), EC 3.5.2.2
   5,6-dihydrothymine + H2O => 3-Ureidoisobutyrate + H+  (cytosol)
   Genes: ERR1022468.contigs.RAST.CDS.3051

9. DUTP Diphosphatase, EC 3.6.1.-, 3.6.1.23, 3.6.1.9
   dUTP + H2O => dUMP + H+ + Diphosphate  (cytosol)
   Genes: ERR1022468.contigs.RAST.CDS.2947

10. 5-Methylcytosine aminohydrolase, EC 3.5.4.1
   5-Methylcytosine + H2O + H+ => Ammonium + Thymine  (cytosol)
   Genes: ERR1022468.contigs.RAST.CDS.2165

11. 5-Nucleotidase (dCMP), EC 3.1.3.5, 3.1.3.89
   dCMP + H2O => Deoxycytidine + phosphate  (cytosol)
   Genes: ERR1022468.contigs.RAST.CDS.1888

12. Deoxycytidine Deaminase, EC 3.5.4.5
   Deoxycytidine + H2O + H+ => Deoxyuridine + Ammonium  (cytosol)
   Genes: ERR1022468.contigs.RAST.CDS.2541 or ERR1022468.contigs.RAST.CDS.854

13. 5-Nucleotidase (CMP), EC 3.1.3.5, 3.1.3.91
   CMP + H2O => Cytidine + phosphate  (cytosol)
   Genes: ERR1022468.contigs.RAST.CDS.1888

14. 5-Nucleotidase (dTMP), EC 3.1.3.35, 3.1.3.5, 3.1.3.89
   dTMP + H2O => phosphate + Thymidine  (cytosol)
   Genes: ERR1022468.contigs.RAST.CDS.1888

15. P1,P4-Bis(5-nucleosyl)-tetraphosphate nucleotidohydrolase, EC 3.6.1.17
   H2O + P1,P4-Bis(5-uridyl) tetraphosphate; UppppU <=> 2 H+ + UMP + UTP  (cytosol)
   Genes: ERR1022468.contigs.RAST.CDS.2532

16. 5-Nucleotidase (UMP), EC 3.1.3.5
   H2O + UMP => phosphate + Uridine  (cytosol)
   Genes: ERR1022468.contigs.RAST.CDS.1888

Subsystem: Pyrimidine catabolism